One subsystem of blankName (saracardoso/Metabolic_Models), a genome-scale metabolic model of Homo sapiens: 32 reactions and 24 genes.

reaction | equation | compartment | EC | gene rule | PMID
MAR00815 | LacCer pool + UDP-N-acetyl-D-galactosamine → GA2 + H+ + UDP | cytosol | 2.4.1.92 | B4GALNT1 | - Closed in the default model.
MAR00816 | GA2 + UDP-galactose → GA1 + H+ + UDP | cytosol | 2.4.1.62 | B3GALT4 | -
MAR00817 | CMP-N-acetylneuraminate + GA1 → CMP + GM1b + H+ | cytosol | 2.4.99.4 | ST3GAL1 or ST3GAL4 or ST3GAL2 | - Closed in the default model.
MAR00822 | CMP-N-acetylneuraminate + GM1b → CMP + GD1c + H+ | cytosol | 2.4.99.- | ST8SIA5 | - Closed in the default model.
MAR00823 | CMP-N-acetylneuraminate + GM1b → CMP + GD1a + H+ | cytosol | 2.4.99.-, 2.4.99.7 | ST6GALNAC5 or ST6GALNAC4 or ST6GALNAC6 or ST6GALNAC3 | - Closed in the default model.
MAR00838 | GD1a + H2O → GM1 + N-acetylneuraminate | cytosol | 3.2.1.18 | NEU2 or NEU3 or NEU4 or NEU1 | -
MAR00830 | GM1 + H2O → galactose + GM2 | cytosol | 3.2.1.23 | LCT and GLB1L and GLB1 and TMPPE | -
MAR00828 | GM2 + H2O → GM3 + N-acetylgalactosamine | cytosol | 3.2.1.52 | HEXB or HEXD or HEXA | - Closed in the default model.
MAR00825 | GM3 + H2O → LacCer pool + N-acetylneuraminate | cytosol | 3.2.1.18 | NEU2 or NEU3 or NEU4 or NEU1 | - Closed in the default model.
MAR00824 | CMP-N-acetylneuraminate + LacCer pool → CMP + GM3 + H+ | cytosol | 2.4.99.9 | ST3GAL5 | - Closed in the default model.
MAR00827 | GM3 + UDP-N-acetyl-D-galactosamine → GM2 + H+ + UDP | cytosol | 2.4.1.92 | B4GALNT1 | - Closed in the default model.
MAR00829 | GM2 + UDP-galactose → GM1 + H+ + UDP | cytosol | 2.4.1.62 | B3GALT4 | -
MAR00837 | CMP-N-acetylneuraminate + GM1 → CMP + GD1a + H+ | cytosol | 2.4.99.4 | ST3GAL1 or ST3GAL4 or ST3GAL2 | - Closed in the default model.
MAR00839 | CMP-N-acetylneuraminate + GD1a → CMP + GT1a + H+ | cytosol | 2.4.99.- | ST8SIA5 | - Closed in the default model.
MAR00854 | CMP-N-acetylneuraminate + GT1a → CMP + GQ1b + H+ | cytosol | 2.4.99.8 | ST8SIA1 | - Closed in the default model.
MAR00847 | GQ1b + H2O → GT1b + N-acetylneuraminate | cytosol | 3.2.1.18 | NEU2 or NEU3 or NEU4 or NEU1 | - Closed in the default model.
MAR00845 | GT1b + H2O → GD1b + N-acetylneuraminate | cytosol | 3.2.1.18 | NEU2 or NEU3 or NEU4 or NEU1 | - Closed in the default model.
MAR00844 | CMP-N-acetylneuraminate + GD1b → CMP + GT1b + H+ | cytosol | 2.4.99.4 | ST3GAL1 or ST3GAL4 or ST3GAL2 | - Closed in the default model.
MAR00846 | CMP-N-acetylneuraminate + GT1b → CMP + GQ1b + H+ | cytosol | 2.4.99.- | ST8SIA5 | - Closed in the default model.
MAR00848 | CMP-N-acetylneuraminate + GT1b → CMP + GQ1balpha + H+ | cytosol | 2.4.99.- | ST6GALNAC6 | - Closed in the default model.
MAR00853 | CMP-N-acetylneuraminate + GD1a → CMP + GT1b + H+ | cytosol | 2.4.99.8 | ST8SIA1 | - Closed in the default model.
MAR00852 | CMP-N-acetylneuraminate + GM1 → CMP + GD1b + H+ | cytosol | 2.4.99.8 | ST8SIA1 | - Closed in the default model.
MAR00850 | GM2 + H2O → GA2 + N-acetylneuraminate | cytosol | 3.2.1.18 | NEU2 or NEU3 or NEU4 or NEU1 | - Closed in the default model.
MAR00821 | GA2 + H2O → LacCer pool + N-acetylgalactosamine | cytosol | 3.2.1.52 | HEXB or HEXD or HEXA | - Closed in the default model.
MAR00849 | CMP-N-acetylneuraminate + GA2 → CMP + GM2 + H+ | cytosol | 2.4.99.9 | ST6GALNAC2 or ST3GAL5 | - Closed in the default model.
MAR00851 | CMP-N-acetylneuraminate + GM2 → CMP + GD2 + H+ | cytosol | 2.4.99.8 | ST8SIA1 | -
MAR00843 | GD2 + UDP-galactose → GD1b + H+ + UDP | cytosol | 2.4.1.62 | B3GALT4 | -
MAR00841 | CMP-N-acetylneuraminate + GM3 → CMP + GD3 + H+ | cytosol | 2.4.99.8 | ST8SIA1 | - Closed in the default model.
MAR00842 | GD3 + UDP-N-acetyl-D-galactosamine → GD2 + H+ + UDP | cytosol | 2.4.1.92 | B4GALNT1 | - Closed in the default model.
MAR00855 | CMP-N-acetylneuraminate + GD3 → CMP + GT3 + H+ | cytosol | 2.4.99.8, 2.4.99.- | ST8SIA5 or ST8SIA1 | -
MAR00819 | GA1 + H2O → GA2 + galactose | cytosol | 3.2.1.23 | LCT and GLB1L and GLB1 and TMPPE | -
MAR00820 | CMP-N-acetylneuraminate + GA1 → CMP + GM1 + H+ | cytosol | 2.4.99.9 | ST3GAL5 | - Closed in the default model.

Subsystem: Glycosphingolipid biosynthesis-ganglio series